Benzoxazinoid biosynthesis in Methanospirillum hungatei JF-1 (strain ATCC 27890 / DSM 864 / NBRC 100397 / JF-1)
Subsystem of Path2Models BMID000000140674, a genome-scale metabolic model of Methanospirillum hungatei JF-1 (strain ATCC 27890 / DSM 864 / NBRC 100397 / JF-1). It holds 1 reaction and 4 genes.
The model assigns no subsystems; reactions are grouped by the KEGG pathway of their KEGG reaction, so a group may be only a fragment of its pathway. Arrows are two-way because the pipeline did not curate directions.

reaction | equation | compartment | EC | gene rule | PMID
(1S,2R)-1-C-(indol-3-yl)glycerol 3-phosphate D-glyceraldehyde-3-phosphate-lyase | indole + D-glyceraldehyde 3-phosphate <-> (1S,2R)-1-C-(indol-3-yl)glycerol 3-phosphate(2-) | intracellular | 4.1.2.8, 4.2.1.20 | trpA or MetaCyc_GH0L_568_MONOMER or MetaCyc_GH0L_1812_MONOMER or MetaCyc_GH0L_1813_MONOMER | -

Genes: trpA, MetaCyc_GH0L_568_MONOMER, MetaCyc_GH0L_1812_MONOMER, MetaCyc_GH0L_1813_MONOMER